ecoli_k12_genome (kshitijtandon/fisabio-gapseq-workshop): phospholipases
Organism: an organism or community that the file does not name
49 reactions and 1 gene.

reaction | equation | compartment | EC | gene rule | PMID
Phosphatidylethanolamine 1-acylhydrolase | H2O + Phosphatidylethanolamine <-> H+ + Carboxylic acid + L-1-Lysophosphatidylethanolamine | cytosol | 3.1.1.32 | NP_418265.1 | -
Phosphatidylcholine 2-acylhydrolase | H2O + Lecithin <-> H+ + Carboxylic acid + 2-Lysolecithin | cytosol | 3.1.1.4 | NP_418265.1 | -
Phosphatidylcholine 1-acylhydrolase | H2O + Lecithin <-> H+ + Carboxylic acid + 3-Lysolecithin | cytosol | 3.1.1.32 | NP_418265.1 | -
Plasmenylethanolamine 2-acylhydrolase | H2O + Plasmenylethanolamine <-> H+ + Carboxylic acid + 1-Alkenylglycerophosphoethanolamine | cytosol | 3.1.1.4 | NP_418265.1 | -
Plasmanylcholine 2-acylhydrolase | H2O + 1-Radyl-2-acyl-sn-glycero-3-phosphocholine <-> H+ + Carboxylic acid + 1-Alkyl-sn-glycero-3-phosphocholine | cytosol | 3.1.1.4 | NP_418265.1 | -
Plasmenylcholine 2-acylhydrolase | H2O + Plasmenylcholine <-> H+ + Carboxylic acid + 1-Alkenylglycerophosphocholine | cytosol | 3.1.1.4 | NP_418265.1 | -
Plasmenylcholine 2-acylhydrolase | H2O + Plasmenylcholine <-> H+ + Alkanate + 1-Alkenylglycerophosphocholine | cytosol | 3.1.1.4 | NP_418265.1 | -
Phosphatidylcholine 1-acylhydrolase | 3-Lysolecithin + Fatty acid -> H2O + Lecithin | cytosol | 3.1.1.32 | NP_418265.1 | -
Phospholipase A1 (phosphatidate, n-C12:0) (periplasm) | H2O + 1,2-didodecanoyl-sn-glycerol 3-phosphate -> H+ + ddca + 2-dodecanoyl-sn-glycerol 3-phosphate | cytosol | 3.1.1.32 | NP_418265.1 | -
Phospholipase A1 (phosphatidate, n-C14:0) (periplasm) | H2O + 1,2-ditetradecanoyl-sn-glycerol 3-phosphate -> H+ + Myristic acid + 2-tetradecanoyl-sn-glycerol 3-phosphate | cytosol | 3.1.1.32 | NP_418265.1 | -
Phospholipase A1 (phosphatidate, n-C14:1) (periplasm) | H2O + 1,2-ditetradec-7-enoyl-sn-glycerol 3-phosphate -> H+ + tetradecenoate + 2-tetradec-7-enoyl-sn-glycerol 3-phosphate | cytosol | 3.1.1.32 | NP_418265.1 | -
Phospholipase A1 (phosphatidate, n-C16:0) (periplasm) | H2O + 1,2-dihexadecanoyl-sn-glycerol 3-phosphate -> H+ + Palmitate + 2-hexadecanoyl-sn-glycerol 3-phosphate | cytosol | 3.1.1.32 | NP_418265.1 | -
Phospholipase A1 (phosphatidate, n-C16:1) (periplasm) | H2O + 1,2-dihexadec-9-enoyl-sn-glycerol 3-phosphate -> H+ + hexadecenoate + 2-hexadec-9-enoyl-sn-glycerol 3-phosphate | cytosol | 3.1.1.32 | NP_418265.1 | -
Phospholipase A1 (phosphatidate, n-C18:0) (periplasm) | H2O + 1,2-dioctadecanoyl-sn-glycerol 3-phosphate -> H+ + ocdca + 2-octadecanoyl-sn-glycerol 3-phosphate | cytosol | 3.1.1.32 | NP_418265.1 | -
Phospholipase A1 (phosphatidate, n-C18:1) (periplasm) | H2O + 1,2-dioctadec-11-enoyl-sn-glycerol 3-phosphate -> H+ + octadecenoate + 2-octadec-11-enoyl-sn-glycerol 3-phosphate | cytosol | 3.1.1.32 | NP_418265.1 | -
Phospholipase A1 (phosphatidylethanolamine, n-C12:0) (periplasm) | H2O + phosphatidylethanolamine didodecanoyl -> H+ + ddca + 2-Acyl-sn-glycero-3-phosphoethanolamine dodecanoyl | cytosol | 3.1.1.32 | NP_418265.1 | -
Phospholipase A1 (phosphatidylethanolamine, n-C14:0) (periplasm) | H2O + phosphatidylethanolamine ditetradecanoyl -> H+ + Myristic acid + 2-Acyl-sn-glycero-3-phosphoethanolamine tetradecanoyl | cytosol | 3.1.1.32 | NP_418265.1 | -
Phospholipase A1 (phosphatidylethanolamine, n-C14:1) (periplasm) | H2O + phosphatidylethanolamine ditetradec-7-enoyl -> H+ + tetradecenoate + 2-Acyl-sn-glycero-3-phosphoethanolamine tetradec-7-enoyl | cytosol | 3.1.1.32 | NP_418265.1 | -
Phospholipase A1 (phosphatidylethanolamine, n-C16:0) (periplasm) | H2O + phosphatidylethanolamine dihexadecanoyl -> H+ + Palmitate + 2-Acyl-sn-glycero-3-phosphoethanolamine (n-C16:0) | cytosol | 3.1.1.32 | NP_418265.1 | -
Phospholipase A1 (phosphatidylethanolamine, n-C16:1) (periplasm) | H2O + phosphatidylethanolamine dihexadec-9enoyl -> H+ + hexadecenoate + 2-Acyl-sn-glycero-3-phosphoethanolamine hexadec-9-enoyl | cytosol | 3.1.1.32 | NP_418265.1 | -
Phospholipase A1 (phosphatidylethanolamine, n-C18:0) (periplasm) | H2O + phosphatidylethanolamine dioctadecanoyl -> H+ + ocdca + 2-Acyl-sn-glycero-3-phosphoethanolamine (n-C18:0) | cytosol | 3.1.1.32 | NP_418265.1 | -
Phospholipase A1 (phosphatidylethanolamine, n-C18:1) (periplasm) | H2O + phosphatidylethanolamine dioctadec-11-enoyl -> H+ + octadecenoate + 2-Acyl-sn-glycero-3-phosphoethanolamine octadec-11-enoyl | cytosol | 3.1.1.32 | NP_418265.1 | -
Phospholipase A1 (phosphatidylglycerol, n-C12:0) (periplasm) | H2O + Phosphatidylglycerol didodecanoyl -> H+ + ddca + 2-Acyl-sn-glycero-3-phosphoglycerol dodecanoyl | cytosol | 3.1.1.32 | NP_418265.1 | -
Phospholipase A1 (phosphatidylglycerol, n-C14:0) (periplasm) | H2O + Phosphatidylglycerol ditetradecanoyl -> H+ + Myristic acid + 2-Acyl-sn-glycero-3-phosphoglycerol tetradecanoyl | cytosol | 3.1.1.32 | NP_418265.1 | -
Phospholipase A1 (phosphatidylglycerol, n-C14:1) (periplasm) | H2O + Phosphatidylglycerol ditetradec-7-enoyl -> H+ + tetradecenoate + 2-Acyl-sn-glycero-3-phosphoglycerol tetradec-7-enoyl | cytosol | 3.1.1.32 | NP_418265.1 | -
Phospholipase A1 (phosphatidylglycerol, n-C16:0) (periplasm) | H2O + Phosphatidylglycerol dihexadecanoyl -> H+ + Palmitate + 2-Acyl-sn-glycero-3-phosphoglycerol hexadecanoyl | cytosol | 3.1.1.32 | NP_418265.1 | -
Phospholipase A1 (phosphatidylglycerol, n-C16:1) (periplasm) | H2O + Phosphatidylglycerol dihexadec-9-enoyl -> H+ + hexadecenoate + 2-Acyl-sn-glycero-3-phosphoglycerol hexadec-9-enoyl | cytosol | 3.1.1.32 | NP_418265.1 | -
Phospholipase A1 (phosphatidylglycerol, n-C18:0) (periplasm) | H2O + Phosphatidylglycerol dioctadecanoyl -> H+ + ocdca + 2-Acyl-sn-glycero-3-phosphoglycerol octadecanoyl | cytosol | 3.1.1.32 | NP_418265.1 | -
Phospholipase A1 (phosphatidylglycerol, n-C18:1) (periplasm) | H2O + Phosphatidylglycerol dioctadec-11-enoyl -> H+ + octadecenoate + 2-Acyl-sn-glycero-3-phosphoglycerol octadec-11-enoyl | cytosol | 3.1.1.32 | NP_418265.1 | -
Phospholipase A2 (phosphatidate, n-C12:0) (periplasm) | H2O + 1,2-didodecanoyl-sn-glycerol 3-phosphate -> 2 H+ + ddca + 1-dodecanoyl-sn-glycerol 3-phosphate | cytosol | 3.1.1.4 | NP_418265.1 | -
Phospholipase A2 (phosphatidate, n-C14:0) (periplasm) | H2O + 1,2-ditetradecanoyl-sn-glycerol 3-phosphate -> 2 H+ + Myristic acid + 1-tetradecanoyl-sn-glycerol 3-phosphate | cytosol | 3.1.1.4 | NP_418265.1 | -
Phospholipase A2 (phosphatidate, n-C14:1) (periplasm) | H2O + 1,2-ditetradec-7-enoyl-sn-glycerol 3-phosphate -> H+ + 1-tetradec-7-enoyl-sn-glycerol 3-phosphate + tetradecenoate | cytosol | 3.1.1.4 | NP_418265.1 | -
Phospholipase A2 (phosphatidate, n-C16:0) (periplasm) | H2O + 1,2-dihexadecanoyl-sn-glycerol 3-phosphate -> H+ + Palmitate + 1-hexadecanoyl-sn-glycerol 3-phosphate | cytosol | 3.1.1.4 | NP_418265.1 | -
Phospholipase A2 (phosphatidate, n-C16:1) (periplasm) | H2O + 1,2-dihexadec-9-enoyl-sn-glycerol 3-phosphate -> H+ + 1-hexadec-9-enoyl-sn-glycerol 3-phosphate + hexadecenoate | cytosol | 3.1.1.4 | NP_418265.1 | -
Phospholipase A2 (phosphatidate, n-C18:0) (periplasm) | H2O + 1,2-dioctadecanoyl-sn-glycerol 3-phosphate -> 2 H+ + 1-octadecanoyl-sn-glycerol 3-phosphate + ocdca | cytosol | 3.1.1.4 | NP_418265.1 | -
Phospholipase A2 (phosphatidate, n-C18:1) (periplasm) | H2O + 1,2-dioctadec-11-enoyl-sn-glycerol 3-phosphate -> H+ + 1-octadec-11-enoyl-sn-glycerol 3-phosphate + octadecenoate | cytosol | 3.1.1.4 | NP_418265.1 | -
Phospholipase A2 (phosphatidylethanolamine, n-C12:0) (periplasm) | H2O + phosphatidylethanolamine didodecanoyl -> H+ + ddca + 1-Acyl-sn-glycero-3-phosphoethanolamine dodecanoyl | cytosol | 3.1.1.4 | NP_418265.1 | -
Phospholipase A2 (phosphatidylethanolamine, n-C14:0) (periplasm) | H2O + phosphatidylethanolamine ditetradecanoyl -> H+ + Myristic acid + 1-Acyl-sn-glycero-3-phosphoethanolamine tetradecanoyl | cytosol | 3.1.1.4 | NP_418265.1 | -
Phospholipase A2 (phosphatidylethanolamine, n-C14:1) (periplasm) | H2O + phosphatidylethanolamine ditetradec-7-enoyl -> H+ + tetradecenoate + 1-Acyl-sn-glycero-3-phosphoethanolamine tetradec-7-enoyl | cytosol | 3.1.1.4 | NP_418265.1 | -
Phospholipase A2 (phosphatidylethanolamine, n-C16:0) (periplasm) | H2O + phosphatidylethanolamine dihexadecanoyl -> H+ + Palmitate + 1-Acyl-sn-glycero-3-phosphoethanolamine hexadecanoyl | cytosol | 3.1.1.4 | NP_418265.1 | -
Phospholipase A2 (phosphatidylethanolamine, n-C16:1) (periplasm) | H2O + phosphatidylethanolamine dihexadec-9enoyl -> H+ + hexadecenoate + 1-Acyl-sn-glycero-3-phosphoethanolamine hexadec-9-enoyl | cytosol | 3.1.1.4 | NP_418265.1 | -
Phospholipase A2 (phosphatidylethanolamine, n-C18:1) (periplasm) | H2O + phosphatidylethanolamine dioctadec-11-enoyl -> H+ + octadecenoate + L-2-Lysophosphatidylethanolamine | cytosol | 3.1.1.4 | NP_418265.1 | -
Phospholipase A2 (phosphatidylglycerol, n-C12:0) (periplasm) | H2O + Phosphatidylglycerol didodecanoyl -> H+ + ddca + 1-Acyl-sn-glycero-3-phosphoglycerol dodecanoyl | cytosol | 3.1.1.4 | NP_418265.1 | -
Phospholipase A2 (phosphatidylglycerol, n-C14:0) (periplasm) | H2O + Phosphatidylglycerol ditetradecanoyl -> H+ + Myristic acid + 1-Acyl-sn-glycero-3-phosphoglycerol tetradecanoyl | cytosol | 3.1.1.4 | NP_418265.1 | -
Phospholipase A2 (phosphatidylglycerol, n-C14:1) (periplasm) | H2O + Phosphatidylglycerol ditetradec-7-enoyl -> H+ + tetradecenoate + 1-Acyl-sn-glycero-3-phosphoglycerol tetradec-7-enoyl | cytosol | 3.1.1.4 | NP_418265.1 | -
Phospholipase A2 (phosphatidylglycerol, n-C16:0) (periplasm) | H2O + Phosphatidylglycerol dihexadecanoyl -> H+ + Palmitate + 1-Acyl-sn-glycero-3-phosphoglycerol hexadecanoyl | cytosol | 3.1.1.4 | NP_418265.1 | -
Phospholipase A2 (phosphatidylglycerol, n-C16:1) (periplasm) | H2O + Phosphatidylglycerol dihexadec-9-enoyl -> H+ + hexadecenoate + 1-Acyl-sn-glycero-3-phosphoglycerol hexadec-9-enoyl | cytosol | 3.1.1.4 | NP_418265.1 | -
Phospholipase A2 (phosphatidylglycerol, n-C18:0) (periplasm) | H2O + Phosphatidylglycerol dioctadecanoyl -> H+ + ocdca + 1-Acyl-sn-glycero-3-phosphoglycerol octadecanoyl | cytosol | 3.1.1.4 | NP_418265.1 | -
Phospholipase A2 (phosphatidylglycerol, n-C18:1) (periplasm) | H2O + Phosphatidylglycerol dioctadec-11-enoyl -> H+ + octadecenoate + 1-Acyl-sn-glycero-3-phosphoglycerol octadec-11-enoyl | cytosol | 3.1.1.4 | NP_418265.1 | -